One subsystem of iJO1366_updated_v1 (auz107/DS_Lab), a genome-scale metabolic model of Escherichia coli str. K-12 substr. MG1655: 71 reactions and 56 genes.

reaction | equation | compartment | EC | gene rule | PMID
enterobacterial common antigen transferase (flippase, cytoplasm to periplasm) | Undecaprenyl-diphospho N-acetylglucosamine-N-acetylmannosaminuronate-N-acetamido-4,6-dideoxy-D-galactose [cytoplasm] -> Undecaprenyl-diphospho N-acetylglucosamine-N-acetylmannosaminuronate-N-acetamido-4,6-dideoxy-D-galactose [periplasm] | several | - | wzxE | -
enterobacterial common antigen polymerase (periplasm) | 2 Undecaprenyl-diphospho N-acetylglucosamine-N-acetylmannosaminuronate-N-acetamido-4,6-dideoxy-D-galactose -> (enterobacterial common antigen)x2 undecaprenyl-diphosphate + H+ + Undecaprenyl diphosphate | periplasm | - | wzyE and wzzE | -
enterobacterial common antigen polymerase (periplasm) | (enterobacterial common antigen)x2 undecaprenyl-diphosphate + Undecaprenyl-diphospho N-acetylglucosamine-N-acetylmannosaminuronate-N-acetamido-4,6-dideoxy-D-galactose -> (enterobacterial common antigen)x3 undecaprenyl-diphosphate + H+ + Undecaprenyl diphosphate | periplasm | - | wzyE and wzzE | -
enterobacterial common antigen polymerase (periplasm) | (enterobacterial common antigen)x3 undecaprenyl-diphosphate + Undecaprenyl-diphospho N-acetylglucosamine-N-acetylmannosaminuronate-N-acetamido-4,6-dideoxy-D-galactose -> (enterobacterial common antigen)x4 undecaprenyl-diphosphate + H+ + Undecaprenyl diphosphate | periplasm | - | wzyE and wzzE | -
enterobacterial common antigen (x4) O-antigen ligase (periplasm) | core oligosaccharide lipid A + (enterobacterial common antigen)x4 undecaprenyl-diphosphate -> (enterobacterial common antigen)x4 core oligosaccharide lipid A + H+ + Undecaprenyl diphosphate | periplasm | - | waaL | -
enterobacterial common antigen (x4) core oligosaccharide lipid A transport via ABC system (periplasm to extracellular) | ATP [cytoplasm] + H2O [cytoplasm] + (enterobacterial common antigen)x4 core oligosaccharide lipid A [periplasm] -> ADP [cytoplasm] + H+ [cytoplasm] + Phosphate [cytoplasm] + (enterobacterial common antigen)x4 core oligosaccharide lipid A [extracellular] | several | - | lptA and lptB and lptC and lptF and lptG | -
Lipid A core kinase (periplasm) | core oligosaccharide lipid A + Undecaprenyl diphosphate -> core oligosaccharide lipid A diphosphate + Undecaprenyl phosphate | periplasm | - | lpxT | -
core oligosaccharide lipid A diphosphate transport via ABC system (periplasm to extracellular) | ATP [cytoplasm] + H2O [cytoplasm] + core oligosaccharide lipid A diphosphate [periplasm] -> ADP [cytoplasm] + H+ [cytoplasm] + Phosphate [cytoplasm] + core oligosaccharide lipid A diphosphate [extracellular] | several | - | lptA and lptB and lptC and lptF and lptG | -
undecaprenyl phosphate transport (cytoplasm to periplasm) | Undecaprenyl phosphate [periplasm] -> Undecaprenyl phosphate [cytoplasm] | several | - | - | -
undecaprenyl phosphate-L-Ara4FN transferase | Undecaprenyl phosphate + uridine 5''-diphospho-{beta}-4-deoxy-4-formamido-L-arabinose -> undecaprenyl phosphate-4-amino-4-formyl-L-arabinose + UDP | cytoplasm | - | arnC | -
undecaprenyl phosphate-L-Ara4FN formylase | H2O + undecaprenyl phosphate-4-amino-4-formyl-L-arabinose -> Formate + undecaprenyl phosphate-4-amino-4-deoxy-L-arabinose | cytoplasm | - | arnD | -
transport (cytoplasm to periplasm) | undecaprenyl phosphate-4-amino-4-deoxy-L-arabinose [cytoplasm] -> undecaprenyl phosphate-4-amino-4-deoxy-L-arabinose [periplasm] | several | - | arnE and arnF | -
4-amino-4-deoxy-L-arabinotransferase (LPS lipid A modification, periplasmic face of membrane)) | core oligosaccharide lipid A + undecaprenyl phosphate-4-amino-4-deoxy-L-arabinose -> 4-Amino-4-deoxy-L-arabinose modified core oligosaccharide lipid A + Undecaprenyl phosphate | periplasm | - | arnT | -
arabinose modified core oligosaccharide lipid A transport via ABC system (periplasm to extracellular) | ATP [cytoplasm] + H2O [cytoplasm] + 4-Amino-4-deoxy-L-arabinose modified core oligosaccharide lipid A [periplasm] -> ADP [cytoplasm] + H+ [cytoplasm] + Phosphate [cytoplasm] + 4-Amino-4-deoxy-L-arabinose modified core oligosaccharide lipid A [extracellular] | several | - | lptA and lptB and lptC and lptF and lptG | -
KDO(2)-lipid IV A transport via ABC system (periplasm to extracellular) | ATP [cytoplasm] + H2O [cytoplasm] + KDO(2)-lipid IV(A) [periplasm] -> ADP [cytoplasm] + H+ [cytoplasm] + Phosphate [cytoplasm] + KDO(2)-lipid IV(A) [extracellular] | several | - | lptA and lptB and lptC and lptF and lptG | -
3-deoxy -D-manno-octulosonic -acid 8-phosphate synthase | D-Arabinose 5-phosphate + H2O + Phosphoenolpyruvate -> 3-Deoxy-D-manno-octulosonate 8-phosphate + Phosphate | cytoplasm | 4.1.2.16 | kdsA | -
3-deoxy-manno-octulosonate-8-phosphatase | H2O + 3-Deoxy-D-manno-octulosonate 8-phosphate -> 3-Deoxy-D-manno-2-octulosonate + Phosphate | cytoplasm | 3.1.3.45 | kdsC | -
3-deoxy-manno-octulosonate cytidylyltransferase | CTP + 3-Deoxy-D-manno-2-octulosonate -> CMP-3-deoxy-D-manno-octulosonate + Diphosphate | cytoplasm | 2.7.7.38 | kdsB | -
3-deoxy-D-manno-octulosonic acid transferase | CMP-3-deoxy-D-manno-octulosonate + 2,3,2'3'-Tetrakis(beta-hydroxymyristoyl)-D-glucosaminyl-1,6-beta-D-glucosamine 1,4'-bisphosphate -> CMP + H+ + KDO-lipid IV(A) | cytoplasm | 2.4.99.12 | waaA | -
3-deoxy-D-manno-octulosonic acid transferase | CMP-3-deoxy-D-manno-octulosonate + KDO-lipid IV(A) -> CMP + H+ + KDO(2)-lipid IV(A) | cytoplasm | 2.4.99.13 | waaA | -
Endotoxin Synthesis (lauroyl transferase) | Dodecanoyl-ACP (n-C12:0ACP) + KDO(2)-lipid IV(A) -> acyl carrier protein + KDO(2)-lipid IV(A) with laurate | cytoplasm | 2.3.1.241 | lpxL | -
UDP-N-acetylglucosamine acyltransferase | (R)-3-Hydroxytetradecanoyl-[acyl-carrier protein] + UDP-N-acetyl-D-glucosamine <-> acyl carrier protein + UDP-3-O-(3-hydroxytetradecanoyl)-N-acetylglucosamine | cytoplasm | 2.3.1.129 | acpP and lpxA | -
UDP-3-O-acetylglucosamine deacetylase | H2O + UDP-3-O-(3-hydroxytetradecanoyl)-N-acetylglucosamine -> Acetate + UDP-3-O-(3-hydroxytetradecanoyl)-D-glucosamine | cytoplasm | 3.5.1.108 | lpxC | -
UDP-3-O-(3-hydroxymyristoyl)glucosamine acyltransferase | (R)-3-Hydroxytetradecanoyl-[acyl-carrier protein] + UDP-3-O-(3-hydroxytetradecanoyl)-D-glucosamine -> acyl carrier protein + H+ + UDP-2,3-bis(3-hydroxytetradecanoyl)glucosamine | cytoplasm | 2.3.1.191 | lpxD | -
Lipid A disaccaride synthase | 2,3-Bis(3-hydroxytetradecanoyl)-beta-D-glucosaminyl 1-phosphate + UDP-2,3-bis(3-hydroxytetradecanoyl)glucosamine -> H+ + Lipid A Disaccharide + UDP | cytoplasm | 2.4.1.182 | lpxB | -
Tetraacyldisaccharide 4'kinase | ATP + Lipid A Disaccharide -> ADP + H+ + 2,3,2'3'-Tetrakis(beta-hydroxymyristoyl)-D-glucosaminyl-1,6-beta-D-glucosamine 1,4'-bisphosphate | cytoplasm | 2.7.1.130 | lpxK | -
UDP-sugar hydrolase | H2O + UDP-2,3-bis(3-hydroxytetradecanoyl)glucosamine -> 2 H+ + 2,3-Bis(3-hydroxytetradecanoyl)-beta-D-glucosaminyl 1-phosphate + UMP | cytoplasm | 3.6.1.54 | lpxH | -
Endotoxin Synthesis (myristoyl transferase) | KDO(2)-lipid IV(A) with laurate + Myristoyl-ACP (n-C14:0ACP) -> acyl carrier protein + KDO(2)-lipid (A) | cytoplasm | 2.3.1.243 | lpxM | -
heptosyltransferase I (LPS core synthesis) | ADP-L-glycero-D-manno-heptose + KDO(2)-lipid (A) -> ADP + H+ + heptosyl-kdo2-lipidA | cytoplasm | 2.4 | waaC | -
heptosyltransferase II (LPS core synthesis) | ADP-L-glycero-D-manno-heptose + heptosyl-kdo2-lipidA -> ADP + H+ + heptosyl-heptosyl-kdo2-lipidA | cytoplasm | 2 | waaF | -
LPS heptose kinase I (LPS core synthesis) | ATP + heptosyl-heptosyl-kdo2-lipidA -> ADP + H+ + phospho-heptosyl-heptosyl-kdo2-lipidA | cytoplasm | - | waaP | -
heptosyltransferase III (LPS core synthesis) | ADP-L-glycero-D-manno-heptose + phospho-heptosyl-heptosyl-kdo2-lipidA -> ADP + H+ + heptosyl-phospho-heptosyl-heptosyl-kdo2-lipidA | cytoplasm | - | waaQ | -
LPS heptose kinase II (LPS core synthesis) | ATP + heptosyl-phospho-heptosyl-heptosyl-kdo2-lipidA -> ADP + H+ + phospho-heptosyl-phospho-heptosyl-heptosyl-kdo2-lipidA | cytoplasm | - | waaY | -
3-deoxy-D-manno-octulosonic acid transferase III (LPS core biosynthesis) | CMP-3-deoxy-D-manno-octulosonate + phospho-heptosyl-phospho-heptosyl-heptosyl-kdo2-lipidA -> CMP + H+ + kdo-phospho-heptosyl-phospho-heptosyl-heptosyl-kdo2-lipidA | cytoplasm | - | waaZ | -
rhamnosyltransferase I (LPS core biosynthesis) | dTDP-L-rhamnose + kdo-phospho-heptosyl-phospho-heptosyl-heptosyl-kdo2-lipidA -> dTDP + H+ + inner core oligosaccharide lipid A (E coli) | cytoplasm | - | waaS | -
glucosyltransferase I (LPS core synthesis) | inner core oligosaccharide lipid A (E coli) + UDPglucose -> glucosyl-inner core oligosaccharide lipid A + H+ + UDP | cytoplasm | - | waaG | -
galactosyltransferase I (LPS core synthesis) | glucosyl-inner core oligosaccharide lipid A + UDPglucose -> galactosyl-glucosyl-inner core oligosaccharide lipid A + H+ + UDP | cytoplasm | - | waaB | -
glucosyltransferase II (LPS core synthesis) | galactosyl-glucosyl-inner core oligosaccharide lipid A + UDPglucose -> glucosyl-galactosyl-glucosyl-inner core oligosaccharide lipid A + H+ + UDP | cytoplasm | - | waaO | -
glucosyltransferase III (LPS core synthesis) | glucosyl-galactosyl-glucosyl-inner core oligosaccharide lipid A + UDPglucose -> glucosyl-glucosyl-galactosyl-glucosyl-inner core oligosaccharide lipid A + H+ + UDP | cytoplasm | - | waaJ | -
heptosyltransferase IV (LPS core synthesis) | ADP-L-glycero-D-manno-heptose + glucosyl-glucosyl-galactosyl-glucosyl-inner core oligosaccharide lipid A -> ADP + core oligosaccharide lipid A + H+ | cytoplasm | 2.4.1.56 | waaU | -
core oligosaccharide lipid A transport via ABC system (periplasm) | ATP [cytoplasm] + core oligosaccharide lipid A [cytoplasm] + H2O [cytoplasm] -> ADP [cytoplasm] + H+ [cytoplasm] + Phosphate [cytoplasm] + core oligosaccharide lipid A [periplasm] | several | - | msbA | -
core oligosaccharide lipid A transport via ABC system (periplasm to extracellular) | ATP [cytoplasm] + H2O [cytoplasm] + core oligosaccharide lipid A [periplasm] -> ADP [cytoplasm] + H+ [cytoplasm] + Phosphate [cytoplasm] + core oligosaccharide lipid A [extracellular] | several | - | lptA and lptB and lptC and lptF and lptG | -
core oligosaccharide lipid A:hexadecanoate transferase (n-C16:0) (extracellular membrane) | core oligosaccharide lipid A + H+ + Hexadecanoate (n-C16:0) -> H2O + hepta-acylated core oligosaccharide lipid A (E. coli) | extracellular | - | pagP | -
O16 anitgen (x4) ligase (periplasm) | core oligosaccharide lipid A + (O16 antigen)x4 undecaprenyl diphosphate -> H+ + (O16 antigen)x4 core oligosaccharide lipid A + Undecaprenyl diphosphate | periplasm | - | waaL | -
O16 antigen (x4) core oligosaccharide lipid A transport via ABC system (periplasm to extracellular) | ATP [cytoplasm] + H2O [cytoplasm] + (O16 antigen)x4 core oligosaccharide lipid A [periplasm] -> ADP [cytoplasm] + H+ [cytoplasm] + Phosphate [cytoplasm] + (O16 antigen)x4 core oligosaccharide lipid A [extracellular] | several | - | lptA and lptB and lptC and lptF and lptG | -
lipid A transport via ABC system (periplasm) | ATP [cytoplasm] + H2O [cytoplasm] + KDO(2)-lipid (A) [cytoplasm] -> ADP [cytoplasm] + H+ [cytoplasm] + Phosphate [cytoplasm] + KDO(2)-lipid (A) [periplasm] | several | - | msbA | -
lipid A transport via ABC system (periplasm to extracellular) | ATP [cytoplasm] + H2O [cytoplasm] + KDO(2)-lipid (A) [periplasm] -> ADP [cytoplasm] + H+ [cytoplasm] + Phosphate [cytoplasm] + KDO(2)-lipid (A) [extracellular] | several | - | lptA and lptB and lptC and lptF and lptG | -
Lipid A:hexadecanoate transferase (n-C16:0) (extracellular membrane) | H+ + Hexadecanoate (n-C16:0) + KDO(2)-lipid (A) -> H2O + hepta-acylated KDO(2)-lipid (A) | extracellular | - | pagP | -
phosphoethanolamine transferase (c-C16:1) | KDO(2)-lipid (A) + phosphatidylethanolamine (dihexadec-9enoyl, n-C16:1) -> 1,2-Diacyl-sn-glycerol (dihexadec-9-enoyl, n-C16:1) + phosphoethanolamine KDO(2)-lipid (A) | periplasm | - | eptB | -
phosphoethanolamine lipid A transport via ABC system (periplasm to extracellular) | ATP [cytoplasm] + H2O [cytoplasm] + phosphoethanolamine KDO(2)-lipid (A) [periplasm] -> ADP [cytoplasm] + H+ [cytoplasm] + Phosphate [cytoplasm] + phosphoethanolamine KDO(2)-lipid (A) [extracellular] | several | - | lptA and lptB and lptC and lptF and lptG | -
phosphoethanolamine transferase (c-C16:1) | KDO(2)-lipid (A) + phosphatidylethanolamine (dioctadec-11-enoyl, n-C18:1) -> 1,2-Diacyl-sn-glycerol (dioctadec-11-enoyl, n-C18:1) + phosphoethanolamine KDO(2)-lipid (A) | periplasm | - | eptB | -
Endotoxin Synthesis (palmitoleoyl ACP) | cis-hexadec-9-enoyl-[acyl-carrier protein] (n-C16:1) + KDO(2)-lipid IV(A) -> acyl carrier protein + KDO(2)-lipid IV(A) with palmitoleoyl | cytoplasm | - | lpxP | -
Endotoxin Synthesis (myristoyl transferase) | KDO(2)-lipid IV(A) with palmitoleoyl + Myristoyl-ACP (n-C14:0ACP) -> acyl carrier protein + cold adapted KDO(2)-lipid (A) | cytoplasm | - | lpxM | -
lipid (cold) A transport via ABC system (periplasm) | ATP [cytoplasm] + H2O [cytoplasm] + cold adapted KDO(2)-lipid (A) [cytoplasm] -> ADP [cytoplasm] + H+ [cytoplasm] + Phosphate [cytoplasm] + cold adapted KDO(2)-lipid (A) [periplasm] | several | - | msbA | -
cold lipid A transport via ABC system (periplasm to extracellular) | ATP [cytoplasm] + H2O [cytoplasm] + cold adapted KDO(2)-lipid (A) [periplasm] -> ADP [cytoplasm] + H+ [cytoplasm] + Phosphate [cytoplasm] + cold adapted KDO(2)-lipid (A) [extracellular] | several | - | lptA and lptB and lptC and lptF and lptG | -
rhamanosyl-N-acetylglucosamyl-undecaprenyl diphosphate O-acetyltransferase (LPS O16 antigen biosynthesis) | Acetyl-CoA + rhamanosyl-N-acetylglucosamyl-undecaprenyl diphosphate -> O-acetyl-rhamanosyl-N-acetylglucosamyl-undecaprenyl diphosphate + Coenzyme A | cytoplasm | - | wbbJ | -
glucosyltransferase I (LPS O16 antigen biosynthesis) | O-acetyl-rhamanosyl-N-acetylglucosamyl-undecaprenyl diphosphate + UDPglucose -> glucosyl-O-acetyl-rhamanosyl-N-acetylglucosamyl-undecaprenyl diphosphate + H+ + UDP | cytoplasm | - | wbbK | -
galactofuranosyltransferase (LPS O16 antigen biosynthesis) | glucosyl-O-acetyl-rhamanosyl-N-acetylglucosamyl-undecaprenyl diphosphate + UDP-D-galacto-1,4-furanose -> galactofuranosyl-glucosyl-O-acetyl-rhamanosyl-N-acetylglucosamyl-undecaprenyl diphosphate + H+ + UDP | cytoplasm | - | wbbI | -
glucosyltransferase II (LPS O16 antigen biosynthesis) | galactofuranosyl-glucosyl-O-acetyl-rhamanosyl-N-acetylglucosamyl-undecaprenyl diphosphate + UDPglucose -> H+ + O16 antigen undecaprenyl diphosphate + UDP | cytoplasm | - | - | -
O16 antigen (flippase, cytoplasm to periplasm) | O16 antigen undecaprenyl diphosphate [cytoplasm] -> O16 antigen undecaprenyl diphosphate [periplasm] | several | - | rfbX | -
O16 antigen polymerase (periplasm) | 2 O16 antigen undecaprenyl diphosphate -> H+ + (O16 antigen)x2 undecaprenyl diphosphate + Undecaprenyl diphosphate | periplasm | - | wbbH and wzzB | -
O16 antigen polymerase (periplasm) | (O16 antigen)x2 undecaprenyl diphosphate + O16 antigen undecaprenyl diphosphate -> H+ + (O16 antigen)x3 undecaprenyl diphosphate + Undecaprenyl diphosphate | periplasm | - | wbbH and wzzB | -
O16 antigen polymerase (periplasm) | (O16 antigen)x3 undecaprenyl diphosphate + O16 antigen undecaprenyl diphosphate -> H+ + (O16 antigen)x4 undecaprenyl diphosphate + Undecaprenyl diphosphate | periplasm | - | wbbH and wzzB | -
sedoheptulose 7-phosphate isomerase | Sedoheptulose 7-phosphate -> D-Glycero-D-manno-heptose 7-phosphate | cytoplasm | 5.3.1.28 | gmhA | -
D-glycero-D-manno-heptose 7-phosphate kinase | ATP + D-Glycero-D-manno-heptose 7-phosphate -> ADP + D-Glycero-D-manno-heptose 1,7-bisphosphate + H+ | cytoplasm | - | hldE | -
D-glycero-D-manno-heptose 1,7-bisphosphate phosphatase | D-Glycero-D-manno-heptose 1,7-bisphosphate + H2O -> D-Glycero-D-manno-heptose 1-phosphate + Phosphate | cytoplasm | - | gmhB | -
D-glycero-D-manno-hepose 1-phosphate adenyltransferase | ATP + D-Glycero-D-manno-heptose 1-phosphate + H+ -> ADP-D-glycero-D-manno-heptose + Diphosphate | cytoplasm | 2.7.7.70 | hldE | -
ADP-D-glycero-D-manno-heptose epimerase | ADP-D-glycero-D-manno-heptose -> ADP-L-glycero-D-manno-heptose | cytoplasm | 5.1.3.20 | rfaD | -
UDP-glucuronate C-4'' decarboxylase | Nicotinamide adenine dinucleotide + UDP-D-glucuronate -> CO2 + Nicotinamide adenine dinucleotide - reduced + UDP-4-keto-pyranose | cytoplasm | 1.1.1.305 | arnA | -
UDP-4''-ketopentose:UDP-4-amino-4-deoxy-L-arabinose aminotransferase | L-Glutamate + UDP-4-keto-pyranose <-> 2-Oxoglutarate + uridine 5''-diphospho-{beta}-4-deoxy-4-amino-L-arabinose | cytoplasm | 2.6.1.87 | arnB | -
UDP-L-Ara4N formyltransferase | 10-Formyltetrahydrofolate + uridine 5''-diphospho-{beta}-4-deoxy-4-amino-L-arabinose -> H+ + 5,6,7,8-Tetrahydrofolate + uridine 5''-diphospho-{beta}-4-deoxy-4-formamido-L-arabinose | cytoplasm | 2.1.2.13 | arnA | -

Subsystem: Lipopolysaccharide Biosynthesis / Recycling